One subsystem of Model Exported from COBRA Toolbox (jensenlab/BacterAI), a genome-scale metabolic model of an organism or community that the file does not name: 7 reactions and 6 genes.
The model file names no subsystems; reactions are grouped by the subsystem or pathway that their identifiers have in BiGG, VMH, KEGG or MetaCyc, so a group may be only a fragment of its pathway.

reaction | equation | compartment | EC | gene rule | PMID
sn-Glycerol-3-phosphate:NAD+ 2-oxidoreductase | NADH + H+ + Glycerone-phosphate → NAD + Glycerol-3-phosphate | cytosol | 1.1.1.94 | DK181_RS09905 | -
CDPdiacylglycerol:sn-glycerol-3-phosphate 3-phosphatidyltransferase | Glycerol-3-phosphate + CDP-diacylglycerol → CMP + Phosphatidylglycerophosphate | cytosol | 2.7.8.5 | DK181_RS10675 | -
Phosphatidylglycerophosphate phosphohydrolase | H2O + Phosphatidylglycerophosphate → Phosphate + H+ + Phosphatidylglycerol | cytosol | 3.1.3.27 | SSO_Gap6 | -
cardiolipin synthase | 2 Phosphatidylglycerol → Glycerol + Cardiolipin | cytosol | 2.7.8.- | DK181_RS04495 | -
CTP:phosphatidate cytidyltransferase | CTP + 1,2-diacyl-sn-glycerol 3-phosphate → PPi + H+ + CDP-diacylglycerol | cytosol | 2.7.7.41 | DK181_RS10025 | -
sn-Glycero-3-phosphoethanolamine glycerophosphohydrolase | H2O + Glycerophosphoethanolamine → H+ + Glycerol-3-phosphate + Ethanolamine | cytosol | 3.1.4.46 | DK181_RS03240 | -
sn-Glycero-3-phosphocholine glycerophosphohydrolase | H2O + Glycerophosphocholine → H+ + Glycerol-3-phosphate + Choline | cytosol | 3.1.4.46 | DK181_RS03240 | -

Genes: DK181_RS09905, DK181_RS10025, DK181_RS10675, SSO_Gap6, DK181_RS04495, DK181_RS03240

Subsystem: Glycerophospholipid metabolism